# Biosynthesis of secondary metabolites - Maribacter hydrothermalis (part 1 of 2)
KEGG pathway mart01110
Organism: Maribacter hydrothermalis (Prokaryotes > Bacteria > Bacteroidota > Maribacter)
Derived from the reference map by orthology, which does not show that the pathway is active here.
Class: Pathway map

## Valine/isoleucine biosynthesis, pyruvate => valine / 2-oxobutanoate => isoleucine (module M00019, complete in this genome)
(1) Pyruvate <=> (S)-2-Acetolactate. (S)-2-Acetolactate + CO2 <=> 2 Pyruvate (R00226, EC 2.2.1.6). Catalysed by acetolactate synthase I/II/III large subunit: BTR34_15705, BTR34_16105; acetolactate synthase I/III small subunit: BTR34_15720, BTR34_16100.
(2) (S)-2-Acetolactate <=> 3-Hydroxy-3-methyl-2-oxobutanoic acid (R05071, EC 1.1.1.86). Catalysed by ketol-acid reductoisomerase: BTR34_15725, BTR34_16095.
(3) 3-Hydroxy-3-methyl-2-oxobutanoic acid <=> (R)-2,3-Dihydroxy-3-methylbutanoate. (R)-2,3-Dihydroxy-3-methylbutanoate + NADP+ <=> 3-Hydroxy-3-methyl-2-oxobutanoic acid + NADPH + H+ (R04440, EC 1.1.1.86). Catalysed by ketol-acid reductoisomerase: BTR34_15725, BTR34_16095.
  Alternative to steps 2-3: (S)-2-Acetolactate => (R)-2,3-Dihydroxy-3-methylbutanoate. (R)-2,3-Dihydroxy-3-methylbutanoate + NADP+ <=> (S)-2-Acetolactate + NADPH + H+ (R04439, EC 1.1.1.86). Catalysed by ketol-acid reductoisomerase: BTR34_15725, BTR34_16095.
(4) (R)-2,3-Dihydroxy-3-methylbutanoate <=> 3-Methyl-2-oxobutanoic acid. (R)-2,3-Dihydroxy-3-methylbutanoate <=> 3-Methyl-2-oxobutanoic acid + H2O (R04441, EC 4.2.1.9). Catalysed by dihydroxy-acid dehydratase: BTR34_15700, BTR34_16110.
(5) 3-Methyl-2-oxobutanoic acid <=> L-Valine. L-Valine + 2-Oxoglutarate <=> 3-Methyl-2-oxobutanoic acid + L-Glutamate (R01214, EC 2.6.1.42). Catalysed by branched-chain amino acid aminotransferase: BTR34_13120, BTR34_16115, BTR34_16495.
(6) New starting compound: 2-Oxobutanoate <=> (S)-2-Aceto-2-hydroxybutanoate. Pyruvate + 2-Oxobutanoate <=> (S)-2-Aceto-2-hydroxybutanoate + CO2 (R08648, EC 2.2.1.6). Catalysed by acetolactate synthase I/II/III large subunit: BTR34_15705, BTR34_16105; acetolactate synthase I/III small subunit: BTR34_15720, BTR34_16100.
(7) (S)-2-Aceto-2-hydroxybutanoate <=> (R)-3-Hydroxy-3-methyl-2-oxopentanoate (R05069, EC 1.1.1.86). Catalysed by ketol-acid reductoisomerase: BTR34_15725, BTR34_16095.
(8) (R)-3-Hydroxy-3-methyl-2-oxopentanoate <=> (R)-2,3-Dihydroxy-3-methylpentanoate. (R)-2,3-Dihydroxy-3-methylpentanoate + NADP+ <=> (R)-3-Hydroxy-3-methyl-2-oxopentanoate + NADPH + H+ (R05068, EC 1.1.1.86). Catalysed by ketol-acid reductoisomerase: BTR34_15725, BTR34_16095.
(9) (R)-2,3-Dihydroxy-3-methylpentanoate <=> (S)-3-Methyl-2-oxopentanoic acid. (R)-2,3-Dihydroxy-3-methylpentanoate <=> (S)-3-Methyl-2-oxopentanoic acid + H2O (R05070, EC 4.2.1.9). Catalysed by dihydroxy-acid dehydratase: BTR34_15700, BTR34_16110.
(10) (S)-3-Methyl-2-oxopentanoic acid <=> L-Isoleucine. L-Isoleucine + 2-Oxoglutarate <=> (S)-3-Methyl-2-oxopentanoic acid + L-Glutamate (R02199, EC 2.6.1.42). Catalysed by branched-chain amino acid aminotransferase: BTR34_13120, BTR34_16115, BTR34_16495.

## Histidine biosynthesis, PRPP => histidine (module M00026, complete in this genome)
(1) 5-Phospho-alpha-D-ribose 1-diphosphate <=> 1-(5-Phospho-D-ribosyl)-ATP. 1-(5-Phospho-D-ribosyl)-ATP + Diphosphate <=> ATP + 5-Phospho-alpha-D-ribose 1-diphosphate (R01071, EC 2.4.2.17). Catalysed by ATP phosphoribosyltransferase: BTR34_16925.
(2) 1-(5-Phospho-D-ribosyl)-ATP <=> Phosphoribosyl-AMP. 1-(5-Phospho-D-ribosyl)-ATP + H2O <=> Phosphoribosyl-AMP + Diphosphate (R04035, EC 3.6.1.31). Catalysed by phosphoribosyl-AMP cyclohydrolase / phosphoribosyl-ATP pyrophosphohydrolase: BTR34_16975.
(3) Phosphoribosyl-AMP <=> 5-(5-Phospho-D-ribosylaminoformimino)-1-(5-phosphoribosyl)-imidazole-4-carboxamide. Phosphoribosyl-AMP + H2O <=> 5-(5-Phospho-D-ribosylaminoformimino)-1-(5-phosphoribosyl)-imidazole-4-carboxamide (R04037, EC 3.5.4.19). Catalysed by phosphoribosyl-AMP cyclohydrolase / phosphoribosyl-ATP pyrophosphohydrolase: BTR34_16975.
(4) 5-(5-Phospho-D-ribosylaminoformimino)-1-(5-phosphoribosyl)-imidazole-4-carboxamide <=> N-(5'-Phospho-D-1'-ribulosylformimino)-5-amino-1-(5''-phospho-D-ribosyl)-4-imidazolecarboxamide (R04640, EC 5.3.1.16). Catalysed by phosphoribosylformimino-5-aminoimidazole carboxamide ribotide isomerase: BTR34_16955.
(5) N-(5'-Phospho-D-1'-ribulosylformimino)-5-amino-1-(5''-phospho-D-ribosyl)-4-imidazolecarboxamide <=> D-erythro-1-(Imidazol-4-yl)glycerol 3-phosphate. N-(5'-Phospho-D-1'-ribulosylformimino)-5-amino-1-(5''-phospho-D-ribosyl)-4-imidazolecarboxamide + L-Glutamine <=> D-erythro-1-(Imidazol-4-yl)glycerol 3-phosphate + 1-(5'-Phosphoribosyl)-5-amino-4-imidazolecarboxamide + L-Glutamate (R04558, EC 4.3.2.10). Catalysed by imidazole glycerol-phosphate synthase subunit HisF: BTR34_16965; imidazole glycerol-phosphate synthase subunit HisH: BTR34_16945.
(6) D-erythro-1-(Imidazol-4-yl)glycerol 3-phosphate <=> 3-(Imidazol-4-yl)-2-oxopropyl phosphate. D-erythro-1-(Imidazol-4-yl)glycerol 3-phosphate <=> 3-(Imidazol-4-yl)-2-oxopropyl phosphate + H2O (R03457, EC 4.2.1.19). Catalysed by imidazoleglycerol-phosphate dehydratase / histidinol-phosphatase: BTR34_16940.
(7) 3-(Imidazol-4-yl)-2-oxopropyl phosphate <=> L-Histidinol phosphate. L-Histidinol phosphate + 2-Oxoglutarate <=> 3-(Imidazol-4-yl)-2-oxopropyl phosphate + L-Glutamate (R03243, EC 2.6.1.9). Catalysed by histidinol-phosphate aminotransferase: BTR34_05515, BTR34_15665, BTR34_16935.
(8) L-Histidinol phosphate <=> L-Histidinol. L-Histidinol phosphate + H2O <=> L-Histidinol + Orthophosphate (R03013, EC 3.1.3.15). Catalysed by imidazoleglycerol-phosphate dehydratase / histidinol-phosphatase: BTR34_16940.
(9) L-Histidinol <=> L-Histidinal. L-Histidinol + NAD+ <=> L-Histidinal + NADH + H+ (R03012, EC 1.1.1.23). Catalysed by histidinol dehydrogenase: BTR34_16930.
(10) L-Histidinal <=> L-Histidine. L-Histidinal + H2O + NAD+ <=> L-Histidine + NADH + H+ (R01163, EC 1.1.1.23). Catalysed by histidinol dehydrogenase: BTR34_16930.

## Heme biosynthesis, plants and bacteria, glutamate => heme (module M00121, complete in this genome)
(1) L-Glutamate <=> L-Glutamyl-tRNA(Glu). tRNA(Glu) + L-Glutamate + ATP <=> L-Glutamyl-tRNA(Glu) + Diphosphate + AMP (R05578, EC 6.1.1.17). Catalysed by glutamyl-tRNA synthetase: BTR34_08290.
(2) L-Glutamyl-tRNA(Glu) <=> (S)-4-Amino-5-oxopentanoate. L-Glutamyl-tRNA(Glu) + NADPH + H+ <=> (S)-4-Amino-5-oxopentanoate + tRNA(Glu) + NADP+ (R04109, EC 1.2.1.70). Catalysed by glutamyl-tRNA reductase: BTR34_09155.
(3) (S)-4-Amino-5-oxopentanoate <=> 5-Aminolevulinate. 5-Aminolevulinate <=> (S)-4-Amino-5-oxopentanoate (R02272, EC 5.4.3.8). Catalysed by glutamate-1-semialdehyde 2,1-aminomutase: BTR34_04915.
(4) 5-Aminolevulinate <=> Porphobilinogen. 2 5-Aminolevulinate <=> Porphobilinogen + 2 H2O (R00036, EC 4.2.1.24). Catalysed by porphobilinogen synthase: BTR34_09105.
(5) Porphobilinogen <=> Hydroxymethylbilane. 4 Porphobilinogen + H2O <=> Hydroxymethylbilane + 4 Ammonia (R00084, EC 2.5.1.61). Catalysed by hydroxymethylbilane synthase: BTR34_09150.
(6) Hydroxymethylbilane <=> Uroporphyrinogen III. Hydroxymethylbilane <=> Uroporphyrinogen III + H2O (R03165, EC 4.2.1.75). Catalysed by uroporphyrinogen-III synthase: BTR34_06610.
(7) Uroporphyrinogen III <=> Coproporphyrinogen III. Uroporphyrinogen III <=> Coproporphyrinogen III + 4 CO2 (R03197, EC 4.1.1.37). Catalysed by uroporphyrinogen decarboxylase: BTR34_09145.
(8) Coproporphyrinogen III <=> Protoporphyrinogen IX. Coproporphyrinogen III + Oxygen <=> Protoporphyrinogen IX + 2 CO2 + 2 H2O (R03220, EC 1.3.3.3). Catalysed by coproporphyrinogen III oxidase: BTR34_09135. Alternatively: Coproporphyrinogen III + 2 S-Adenosyl-L-methionine <=> Protoporphyrinogen IX + 2 CO2 + 2 L-Methionine + 2 5'-Deoxyadenosine (R06895, EC 1.3.98.3). Catalysed by oxygen-independent coproporphyrinogen III oxidase: BTR34_01355.
(9) Protoporphyrinogen IX => Protoporphyrin. Protoporphyrinogen IX + 3 Acceptor <=> Protoporphyrin + 3 Reduced acceptor (R12605, EC 1.3.99.-). Catalysed by protoporphyrinogen IX oxidase: BTR34_09200.
(10) Protoporphyrin <=> Heme. Protoporphyrin + Fe2+ <=> Heme + 2 H+ (R00310, EC 4.98.1.1). Catalysed by protoporphyrin/coproporphyrin ferrochelatase: BTR34_09175.

## Lysine biosynthesis, DAP aminotransferase pathway, aspartate => lysine (module M00527, complete in this genome)
(1) L-Aspartate <=> 4-Phospho-L-aspartate. ATP + L-Aspartate <=> ADP + 4-Phospho-L-aspartate (R00480, EC 2.7.2.4). Catalysed by aspartate kinase: BTR34_10105; bifunctional aspartokinase / homoserine dehydrogenase 1: BTR34_02470, BTR34_04445.
(2) 4-Phospho-L-aspartate <=> L-Aspartate 4-semialdehyde. L-Aspartate 4-semialdehyde + Orthophosphate + NADP+ <=> 4-Phospho-L-aspartate + NADPH + H+ (R02291, EC 1.2.1.11). Catalysed by aspartate-semialdehyde dehydrogenase: BTR34_07815.
(3) L-Aspartate 4-semialdehyde <=> (2S,4S)-4-Hydroxy-2,3,4,5-tetrahydrodipicolinate. L-Aspartate 4-semialdehyde + Pyruvate <=> (2S,4S)-4-Hydroxy-2,3,4,5-tetrahydrodipicolinate + H2O (R10147, EC 4.3.3.7). Catalysed by 4-hydroxy-tetrahydrodipicolinate synthase: BTR34_18370.
(4) (2S,4S)-4-Hydroxy-2,3,4,5-tetrahydrodipicolinate <=> 2,3,4,5-Tetrahydrodipicolinate. 2,3,4,5-Tetrahydrodipicolinate + NAD+ + H2O <=> (2S,4S)-4-Hydroxy-2,3,4,5-tetrahydrodipicolinate + NADH + H+ (R04198, EC 1.17.1.8). Catalysed by 4-hydroxy-tetrahydrodipicolinate reductase: BTR34_14520. Alternatively: 2,3,4,5-Tetrahydrodipicolinate + NADP+ + H2O <=> (2S,4S)-4-Hydroxy-2,3,4,5-tetrahydrodipicolinate + NADPH + H+ (R04199, EC 1.17.1.8). Catalysed by 4-hydroxy-tetrahydrodipicolinate reductase: BTR34_14520.
(5) 2,3,4,5-Tetrahydrodipicolinate <=> LL-2,6-Diaminoheptanedioate. LL-2,6-Diaminoheptanedioate + 2-Oxoglutarate <=> 2,3,4,5-Tetrahydrodipicolinate + L-Glutamate + H2O (R07613, EC 2.6.1.83). Catalysed by LL-diaminopimelate aminotransferase: BTR34_04360.
(6) LL-2,6-Diaminoheptanedioate <=> meso-2,6-Diaminoheptanedioate (R02735, EC 5.1.1.7). Catalysed by diaminopimelate epimerase: BTR34_00035.
(7) meso-2,6-Diaminoheptanedioate <=> L-Lysine. meso-2,6-Diaminoheptanedioate <=> L-Lysine + CO2 (R00451, EC 4.1.1.20). Catalysed by diaminopimelate decarboxylase: BTR34_02240, BTR34_13340.

## Tryptophan biosynthesis, chorismate => tryptophan (module M00023, complete in this genome)
(1) Chorismate <=> Anthranilate. Chorismate + Ammonia <=> Anthranilate + Pyruvate + H2O (R00985, EC 4.1.3.27). Catalysed by anthranilate synthase component I: BTR34_03425; anthranilate synthase component II: BTR34_03430. Alternatively: Chorismate + L-Glutamine <=> Anthranilate + Pyruvate + L-Glutamate (R00986, EC 4.1.3.27). Catalysed by anthranilate synthase component I: BTR34_03425; anthranilate synthase component II: BTR34_03430.
(2) Anthranilate <=> N-(5-Phospho-D-ribosyl)anthranilate. N-(5-Phospho-D-ribosyl)anthranilate + Diphosphate <=> Anthranilate + 5-Phospho-alpha-D-ribose 1-diphosphate (R01073, EC 2.4.2.18). Catalysed by anthranilate phosphoribosyltransferase: BTR34_03435.
(3) N-(5-Phospho-D-ribosyl)anthranilate <=> 1-(2-Carboxyphenylamino)-1-deoxy-D-ribulose 5-phosphate (R03509, EC 5.3.1.24). Catalysed by phosphoribosylanthranilate isomerase: BTR34_03445.
(4) 1-(2-Carboxyphenylamino)-1-deoxy-D-ribulose 5-phosphate <=> Indoleglycerol phosphate. 1-(2-Carboxyphenylamino)-1-deoxy-D-ribulose 5-phosphate <=> Indoleglycerol phosphate + CO2 + H2O (R03508, EC 4.1.1.48). Catalysed by indole-3-glycerol phosphate synthase: BTR34_03440.
(5) Indoleglycerol phosphate <=> L-Tryptophan. L-Serine + Indoleglycerol phosphate <=> L-Tryptophan + D-Glyceraldehyde 3-phosphate + H2O (R02722, EC 4.2.1.20). Catalysed by tryptophan synthase alpha chain: BTR34_03455; tryptophan synthase beta chain: BTR34_03450.

## Threonine biosynthesis, aspartate => homoserine => threonine (module M00018, complete in this genome)
(1) L-Aspartate <=> 4-Phospho-L-aspartate. Reaction R00480 (BTR34_10105, BTR34_02470, BTR34_04445), as in step 1 of module M00527.
(2) 4-Phospho-L-aspartate <=> L-Aspartate 4-semialdehyde. Reaction R02291 (BTR34_07815), as in step 2 of module M00527.
(3) L-Aspartate 4-semialdehyde <=> L-Homoserine. L-Homoserine + NAD+ <=> L-Aspartate 4-semialdehyde + NADH + H+ (R01773, EC 1.1.1.3). Catalysed by bifunctional aspartokinase / homoserine dehydrogenase 1: BTR34_02470, BTR34_04445. Alternatively: L-Homoserine + NADP+ <=> L-Aspartate 4-semialdehyde + NADPH + H+ (R01775, EC 1.1.1.3). Catalysed by bifunctional aspartokinase / homoserine dehydrogenase 1: BTR34_02470, BTR34_04445.
(4) L-Homoserine <=> O-Phospho-L-homoserine. ATP + L-Homoserine <=> ADP + O-Phospho-L-homoserine (R01771, EC 2.7.1.39). Catalysed by homoserine kinase: BTR34_02475.
(5) O-Phospho-L-homoserine <=> L-Threonine. O-Phospho-L-homoserine + H2O <=> L-Threonine + Orthophosphate (R01466, EC 4.2.3.1). Catalysed by threonine synthase: BTR34_02480, BTR34_12420.

## Lycopene biosynthesis, geranylgeranyl-PP => lycopene (module M00097, complete in this genome)
(1) Geranylgeranyl diphosphate <=> Prephytoene diphosphate. 2 Geranylgeranyl diphosphate <=> Diphosphate + Prephytoene diphosphate (R02065, EC 2.5.1.32). Catalysed by 15-cis-phytoene synthase: BTR34_13875.
(2) Prephytoene diphosphate <=> 15-cis-Phytoene. Prephytoene diphosphate <=> Diphosphate + 15-cis-Phytoene (R04218, EC 2.5.1.32). Catalysed by 15-cis-phytoene synthase: BTR34_13875.
(3) 15-cis-Phytoene <=> 15,9'-dicis-Phytofluene. Reaction R09653. No gene is listed for this step.
(4) 15,9'-dicis-Phytofluene <=> 9,15,9'-tricis-zeta-Carotene. Reaction R09654. No gene is listed for this step.
(5) 9,15,9'-tricis-zeta-Carotene <=> 9,9'-dicis-zeta-Carotene. Reaction R09655. No gene is listed for this step.
(6) 9,9'-dicis-zeta-Carotene <=> 7,9,9'-tricis-Neurosporene. Reaction R09656. No gene is listed for this step.
(7) 7,9,9'-tricis-Neurosporene <=> 7,9,7',9'-tetracis-Lycopene. Reaction R09658. No gene is listed for this step.
(8) 7,9,7',9'-tetracis-Lycopene <=> Lycopene. Reaction R07512. No gene is listed for this step.
(9) From the product of step 2: 15-cis-Phytoene <=> all-trans-Phytofluene. 15-cis-Phytoene + Acceptor <=> all-trans-Phytofluene + Reduced acceptor (R09692, EC 1.3.99.28, 1.3.99.29, 1.3.99.31). Catalysed by phytoene desaturase: BTR34_13880.
(10) all-trans-Phytofluene <=> all-trans-zeta-Carotene. all-trans-Phytofluene + Acceptor <=> all-trans-zeta-Carotene + Reduced acceptor (R04787, EC 1.3.99.28, 1.3.99.29, 1.3.99.31). Catalysed by phytoene desaturase: BTR34_13880.
(11) all-trans-zeta-Carotene <=> all-trans-Neurosporene. all-trans-zeta-Carotene + Reduced acceptor + Oxygen <=> all-trans-Neurosporene + 2 H2O + Acceptor (R04798, EC 1.3.99.26, 1.3.99.28, 1.3.99.31). Catalysed by phytoene desaturase: BTR34_13880.
(12) all-trans-Neurosporene <=> Lycopene. all-trans-Neurosporene + Reduced acceptor + Oxygen <=> Lycopene + Acceptor + 2 H2O (R04800, EC 1.3.99.26, 1.3.99.31). Catalysed by phytoene desaturase: BTR34_13880.

## Leucine biosynthesis, 2-oxoisovalerate => 2-oxoisocaproate (module M00432, complete in this genome)
(1) 3-Methyl-2-oxobutanoic acid + Acetyl-CoA <=> alpha-Isopropylmalate. alpha-Isopropylmalate + CoA <=> Acetyl-CoA + 3-Methyl-2-oxobutanoic acid + H2O (R01213, EC 2.3.3.13). Catalysed by 2-isopropylmalate synthase: BTR34_18145.
(2) alpha-Isopropylmalate <=> (2R,3S)-3-Isopropylmalate. alpha-Isopropylmalate <=> 2-Isopropylmaleate + H2O (R03968, EC 4.2.1.33). Catalysed by 3-isopropylmalate/(R)-2-methylmalate dehydratase large subunit: BTR34_15775; 3-isopropylmalate/(R)-2-methylmalate dehydratase small subunit: BTR34_15770. Then: (2R,3S)-3-Isopropylmalate <=> 2-Isopropylmaleate + H2O (R04001, EC 4.2.1.33). Catalysed by 3-isopropylmalate/(R)-2-methylmalate dehydratase large subunit: BTR34_15775; 3-isopropylmalate/(R)-2-methylmalate dehydratase small subunit: BTR34_15770.
(3) (2R,3S)-3-Isopropylmalate => 4-Methyl-2-oxopentanoate. (2R,3S)-3-Isopropylmalate + NAD+ <=> (2S)-2-Isopropyl-3-oxosuccinate + NADH + H+ (R04426, EC 1.1.1.85). Catalysed by 3-isopropylmalate dehydrogenase: BTR34_15760, BTR34_18150. Then: 4-Methyl-2-oxopentanoate + CO2 <=> (2S)-2-Isopropyl-3-oxosuccinate (R01652). Non-enzymatic.

## dTDP-L-Rha biosynthesis, Glc-1P => dTDP-L-Rha (module M00793, complete in this genome)
(1) D-Glucose 1-phosphate <=> dTDP-glucose. dTTP + D-Glucose 1-phosphate <=> Diphosphate + dTDP-glucose (R02328, EC 2.7.7.24). Catalysed by glucose-1-phosphate thymidylyltransferase: BTR34_08440.
(2) dTDP-glucose <=> dTDP-4-oxo-6-deoxy-D-glucose. dTDP-glucose <=> dTDP-4-oxo-6-deoxy-D-glucose + H2O (R06513, EC 4.2.1.46). Catalysed by dTDP-glucose 4,6-dehydratase: BTR34_08435, BTR34_08545.
(3) dTDP-4-oxo-6-deoxy-D-glucose <=> dTDP-4-dehydro-beta-L-rhamnose (R06514, EC 5.1.3.13). Catalysed by dTDP-4-dehydrorhamnose 3,5-epimerase: BTR34_08445.
(4) dTDP-4-dehydro-beta-L-rhamnose <=> dTDP-L-rhamnose. dTDP-L-rhamnose + NADP+ <=> dTDP-4-dehydro-beta-L-rhamnose + NADPH + H+ (R02777, EC 1.1.1.133). Catalysed by dTDP-4-dehydrorhamnose reductase: BTR34_08450.

## Zeaxanthin biosynthesis, lycopene => beta-carotene => zeaxanthin (module M01045, complete in this genome)
(1) Lycopene <=> gamma-Carotene (R05341, EC 5.5.1.19). Catalysed by lycopene beta-cyclase: BTR34_09530.
(2) gamma-Carotene <=> beta-Carotene (R03824, EC 5.5.1.19). Catalysed by lycopene beta-cyclase: BTR34_09530.
(3) beta-Carotene <=> beta-Cryptoxanthin. beta-Carotene + 2 Reduced ferredoxin + H+ + Oxygen <=> beta-Cryptoxanthin + 2 Oxidized ferredoxin + H2O (R07558, EC 1.14.15.24). Catalysed by beta-carotene 3-hydroxylase: BTR34_13870.
(4) beta-Cryptoxanthin <=> Zeaxanthin. beta-Cryptoxanthin + 2 Reduced ferredoxin + H+ + Oxygen <=> Zeaxanthin + 2 Oxidized ferredoxin + H2O (R07559, EC 1.14.15.24). Catalysed by beta-carotene 3-hydroxylase: BTR34_13870.

## C10-C20 isoprenoid biosynthesis, bacteria (module M00364, complete in this genome)
(1) Dimethylallyl diphosphate + Isopentenyl diphosphate <=> Geranyl diphosphate. Dimethylallyl diphosphate + Isopentenyl diphosphate <=> Diphosphate + Geranyl diphosphate (R01658, EC 2.5.1.1). Catalysed by geranylgeranyl diphosphate synthase, type II: BTR34_09525.
(2) Geranyl diphosphate + Isopentenyl diphosphate <=> trans,trans-Farnesyl diphosphate. Geranyl diphosphate + Isopentenyl diphosphate <=> Diphosphate + trans,trans-Farnesyl diphosphate (R02003, EC 2.5.1.10). Catalysed by geranylgeranyl diphosphate synthase, type II: BTR34_09525.
(3) trans,trans-Farnesyl diphosphate + Isopentenyl diphosphate <=> Geranylgeranyl diphosphate. trans,trans-Farnesyl diphosphate + Isopentenyl diphosphate <=> Diphosphate + Geranylgeranyl diphosphate (R02061, EC 2.5.1.29). Catalysed by geranylgeranyl diphosphate synthase, type II: BTR34_09525.

## Riboflavin biosynthesis, plants and bacteria, GTP => riboflavin/FMN/FAD (module M00125, partly present)
(1) GTP <=> 2,5-Diamino-6-(5-phospho-D-ribosylamino)pyrimidin-4(3H)-one. GTP + 4 H2O <=> Formate + 2,5-Diamino-6-(5-phospho-D-ribosylamino)pyrimidin-4(3H)-one + 2 Orthophosphate (R00425, EC 3.5.4.25). Catalysed by 3,4-dihydroxy 2-butanone 4-phosphate synthase / GTP cyclohydrolase II: BTR34_15535.
(2) 2,5-Diamino-6-(5-phospho-D-ribosylamino)pyrimidin-4(3H)-one <=> 5-Amino-6-(5'-phosphoribosylamino)uracil. 2,5-Diamino-6-(5-phospho-D-ribosylamino)pyrimidin-4(3H)-one + H2O <=> 5-Amino-6-(5'-phosphoribosylamino)uracil + Ammonia (R03459, EC 3.5.4.26). Catalysed by diaminohydroxyphosphoribosylaminopyrimidine deaminase / 5-amino-6-(5-phosphoribosylamino)uracil reductase: BTR34_18455.
(3) 5-Amino-6-(5'-phosphoribosylamino)uracil <=> 5-Amino-6-(5'-phospho-D-ribitylamino)uracil. 5-Amino-6-(5'-phospho-D-ribitylamino)uracil + NADP+ <=> 5-Amino-6-(5'-phosphoribosylamino)uracil + NADPH + H+ (R03458, EC 1.1.1.193). Catalysed by diaminohydroxyphosphoribosylaminopyrimidine deaminase / 5-amino-6-(5-phosphoribosylamino)uracil reductase: BTR34_18455.
(4) 5-Amino-6-(5'-phospho-D-ribitylamino)uracil <=> 5-Amino-6-(1-D-ribitylamino)uracil. Reaction R07280. No gene is listed for this step.
(5) New starting compound: D-Ribulose 5-phosphate <=> L-3,4-Dihydroxybutan-2-one 4-phosphate. D-Ribulose 5-phosphate <=> L-3,4-Dihydroxybutan-2-one 4-phosphate + Formate (R07281, EC 4.1.99.12). Catalysed by 3,4-dihydroxy 2-butanone 4-phosphate synthase / GTP cyclohydrolase II: BTR34_15535.
(6) 5-Amino-6-(1-D-ribitylamino)uracil + L-3,4-Dihydroxybutan-2-one 4-phosphate <=> 6,7-Dimethyl-8-(D-ribityl)lumazine. 5-Amino-6-(1-D-ribitylamino)uracil + L-3,4-Dihydroxybutan-2-one 4-phosphate <=> 6,7-Dimethyl-8-(D-ribityl)lumazine + 2 H2O + Orthophosphate (R04457, EC 2.5.1.78). Catalysed by 6,7-dimethyl-8-ribityllumazine synthase: BTR34_14475.
(7) 6,7-Dimethyl-8-(D-ribityl)lumazine <=> Riboflavin. 2 6,7-Dimethyl-8-(D-ribityl)lumazine <=> Riboflavin + 5-Amino-6-(1-D-ribitylamino)uracil (R00066, EC 2.5.1.9). Catalysed by riboflavin synthase: BTR34_07900.
(8) Riboflavin <=> FMN. ATP + Riboflavin <=> ADP + FMN (R00549, EC 2.7.1.26). Catalysed by riboflavin kinase / FMN adenylyltransferase: BTR34_10195.
(9) FMN <=> FAD. ATP + FMN <=> Diphosphate + FAD (R00161, EC 2.7.7.2). Catalysed by riboflavin kinase / FMN adenylyltransferase: BTR34_10195.

## Menaquinone biosynthesis, chorismate (+ polyprenyl-PP) => menaquinol (module M00116, partly present)
(1) Chorismate <=> Isochorismate (R01717, EC 5.4.4.2). Catalysed by isochorismate synthase: BTR34_14980.
(2) Isochorismate <=> 2-Succinyl-5-enolpyruvyl-6-hydroxy-3-cyclohexene-1-carboxylate. Isochorismate + 2-Oxoglutarate <=> 2-Succinyl-5-enolpyruvyl-6-hydroxy-3-cyclohexene-1-carboxylate + CO2 (R08165, EC 2.2.1.9). Catalysed by 2-succinyl-5-enolpyruvyl-6-hydroxy-3-cyclohexene-1-carboxylate synthase: BTR34_14985.
(3) 2-Succinyl-5-enolpyruvyl-6-hydroxy-3-cyclohexene-1-carboxylate <=> (1R,6R)-6-Hydroxy-2-succinylcyclohexa-2,4-diene-1-carboxylate. Reaction R08166. No gene is listed for this step.
(4) (1R,6R)-6-Hydroxy-2-succinylcyclohexa-2,4-diene-1-carboxylate <=> 2-Succinylbenzoate. Reaction R04031. No gene is listed for this step.
(5) 2-Succinylbenzoate <=> 2-Succinylbenzoyl-CoA. ATP + 2-Succinylbenzoate + CoA <=> AMP + Diphosphate + 2-Succinylbenzoyl-CoA (R04030, EC 6.2.1.26). Catalysed by o-succinylbenzoate---CoA ligase: BTR34_15035.
(6) 2-Succinylbenzoyl-CoA <=> 1,4-Dihydroxy-2-naphthoyl-CoA. 2-Succinylbenzoyl-CoA <=> 1,4-Dihydroxy-2-naphthoyl-CoA + H2O (R07263, EC 4.1.3.36). Catalysed by naphthoate synthase: BTR34_17270.
(7) 1,4-Dihydroxy-2-naphthoyl-CoA <=> 1,4-Dihydroxy-2-naphthoate. 1,4-Dihydroxy-2-naphthoyl-CoA + H2O <=> 1,4-Dihydroxy-2-naphthoate + CoA (R07262, EC 3.1.2.28). Catalysed by 1,4-dihydroxy-2-naphthoyl-CoA hydrolase: BTR34_14975.
(8) 1,4-Dihydroxy-2-naphthoate + all-trans-Polyprenyl diphosphate <=> Demethylmenaquinol. all-trans-Polyprenyl diphosphate + 1,4-Dihydroxy-2-naphthoate <=> Demethylmenaquinol + Diphosphate + CO2 (R10757, EC 2.5.1.74). Catalysed by 1,4-dihydroxy-2-naphthoate polyprenyltransferase: BTR34_15005.
(9) Demethylmenaquinol <=> Menaquinol. Demethylmenaquinol + S-Adenosyl-L-methionine <=> Menaquinol + S-Adenosyl-L-homocysteine (R09736, EC 2.1.1.163). Catalysed by demethylmenaquinone methyltransferase / 2-methoxy-6-polyprenyl-1,4-benzoquinol methylase: BTR34_03950.

## Siroheme biosynthesis, glutamyl-tRNA => siroheme (module M00846, partly present)
(1) L-Glutamyl-tRNA(Glu) <=> (S)-4-Amino-5-oxopentanoate. Reaction R04109 (BTR34_09155), as in step 2 of module M00121.
(2) (S)-4-Amino-5-oxopentanoate <=> 5-Aminolevulinate. Reaction R02272 (BTR34_04915), as in step 3 of module M00121.
(3) 5-Aminolevulinate <=> Porphobilinogen. Reaction R00036 (BTR34_09105), as in step 4 of module M00121.
(4) Porphobilinogen <=> Hydroxymethylbilane. Reaction R00084 (BTR34_09150), as in step 5 of module M00121.
(5) Hydroxymethylbilane <=> Uroporphyrinogen III. Reaction R03165 (BTR34_06610), as in step 6 of module M00121.
(6) Uroporphyrinogen III <=> Precorrin 2. 2 S-Adenosyl-L-methionine + Uroporphyrinogen III <=> 2 S-Adenosyl-L-homocysteine + Precorrin 2 (R03194, EC 2.1.1.107). Catalysed by uroporphyrin-III C-methyltransferase: BTR34_04405.
(7) Precorrin 2 <=> Sirohydrochlorin. Precorrin 2 + NAD+ <=> Sirohydrochlorin + NADH + H+ (R03947, EC 1.3.1.76). Catalysed by precorrin-2 dehydrogenase: BTR34_07990.
(8) Sirohydrochlorin <=> Siroheme. Reaction R02864. No gene is listed for this step.

## Shikimate pathway, phosphoenolpyruvate + erythrose-4P => chorismate (module M00022, partly present)
(1) Phosphoenolpyruvate + D-Erythrose 4-phosphate <=> 2-Dehydro-3-deoxy-D-arabino-heptonate 7-phosphate. Reaction R01826. No gene is listed for this step.
(2) 2-Dehydro-3-deoxy-D-arabino-heptonate 7-phosphate <=> 3-Dehydroquinate. 2-Dehydro-3-deoxy-D-arabino-heptonate 7-phosphate <=> 3-Dehydroquinate + Orthophosphate (R03083, EC 4.2.3.4). Catalysed by 3-dehydroquinate synthase: aroB (BTR34_02590), BTR34_16840.
(3) 3-Dehydroquinate <=> 3-Dehydroshikimate. 3-Dehydroquinate <=> 3-Dehydroshikimate + H2O (R03084, EC 4.2.1.10). Catalysed by 3-dehydroquinate dehydratase II: BTR34_02775.
(4) 3-Dehydroshikimate <=> Shikimate. Reaction R02413. No gene is listed for this step.
(5) Shikimate <=> Shikimate 3-phosphate. ATP + Shikimate <=> ADP + Shikimate 3-phosphate (R02412, EC 2.7.1.71). Catalysed by shikimate kinase: BTR34_14030.
(6) Shikimate 3-phosphate <=> 5-O-(1-Carboxyvinyl)-3-phosphoshikimate. Phosphoenolpyruvate + Shikimate 3-phosphate <=> Orthophosphate + 5-O-(1-Carboxyvinyl)-3-phosphoshikimate (R03460, EC 2.5.1.19). Catalysed by 3-phosphoshikimate 1-carboxyvinyltransferase: BTR34_04305.
(7) 5-O-(1-Carboxyvinyl)-3-phosphoshikimate <=> Chorismate. 5-O-(1-Carboxyvinyl)-3-phosphoshikimate <=> Chorismate + Orthophosphate (R01714, EC 4.2.3.5). Catalysed by chorismate synthase: BTR34_17975.

## Glyoxylate cycle (module M00012, partly present)
(1) Acetyl-CoA + Oxaloacetate <=> Citrate. Citrate + CoA <=> Acetyl-CoA + H2O + Oxaloacetate (R00351, EC 2.3.3.1). Catalysed by citrate synthase: BTR34_11830.
(2) Citrate <=> cis-Aconitate. Citrate <=> cis-Aconitate + H2O (R01325, EC 4.2.1.3). Catalysed by aconitate hydratase: BTR34_13860; aconitate hydratase 2 / 2-methylisocitrate dehydratase: BTR34_13855.
(3) cis-Aconitate <=> Isocitrate. Isocitrate <=> cis-Aconitate + H2O (R01900, EC 4.2.1.3). Catalysed by aconitate hydratase: BTR34_13860; aconitate hydratase 2 / 2-methylisocitrate dehydratase: BTR34_13855.
(4) Isocitrate <=> Glyoxylate. Reaction R00479. No gene is listed for this step.
(5) Acetyl-CoA + Glyoxylate => (S)-Malate. Reaction R00472 or R00473 then R10612. No gene is listed for this step.
(6) (S)-Malate <=> Oxaloacetate. (S)-Malate + NAD+ <=> Oxaloacetate + NADH + H+ (R00342, EC 1.1.1.37). Catalysed by malate dehydrogenase: BTR34_12535.

## Pantothenate biosynthesis, valine/L-aspartate => pantothenate (module M00119, partly present)
(1) L-Valine <=> 3-Methyl-2-oxobutanoic acid. Reaction R01214 (BTR34_13120, BTR34_16115, BTR34_16495), as in step 5 of module M00019.
(2) 3-Methyl-2-oxobutanoic acid <=> 2-Dehydropantoate. 5,10-Methylenetetrahydrofolate + 3-Methyl-2-oxobutanoic acid + H2O <=> Tetrahydrofolate + 2-Dehydropantoate (R01226, EC 2.1.2.11). Catalysed by 3-methyl-2-oxobutanoate hydroxymethyltransferase: BTR34_18120.
(3) 2-Dehydropantoate <=> (R)-Pantoate. Reaction R02472. No gene is listed for this step.
(4) New starting compound: L-Aspartate <=> beta-Alanine. L-Aspartate <=> beta-Alanine + CO2 (R00489, EC 4.1.1.11). Catalysed by aspartate 1-decarboxylase: BTR34_07040.
(5) (R)-Pantoate + beta-Alanine <=> Pantothenate. ATP + (R)-Pantoate + beta-Alanine <=> AMP + Diphosphate + Pantothenate (R02473, EC 6.3.2.1). Catalysed by pantoate--beta-alanine ligase: BTR34_07035.

## C5 isoprenoid biosynthesis, mevalonate pathway (module M00095, partly present)
(1) Acetyl-CoA <=> Acetoacetyl-CoA. 2 Acetyl-CoA <=> CoA + Acetoacetyl-CoA (R00238, EC 2.3.1.16, 2.3.1.9). Catalysed by acetyl-CoA C-acetyltransferase: BTR34_02440; acetyl-CoA acyltransferase: BTR34_00500.
(2) Acetoacetyl-CoA + Acetyl-CoA <=> (S)-3-Hydroxy-3-methylglutaryl-CoA. Reaction R01978. No gene is listed for this step.
(3) (S)-3-Hydroxy-3-methylglutaryl-CoA <=> (R)-Mevalonate. Reaction R02082. No gene is listed for this step.
(4) (R)-Mevalonate <=> (R)-5-Phosphomevalonate. ATP + (R)-Mevalonate <=> ADP + (R)-5-Phosphomevalonate (R02245, EC 2.7.1.36). Catalysed by mevalonate kinase: BTR34_06245.
(5) (R)-5-Phosphomevalonate <=> (R)-5-Diphosphomevalonate. Reaction R03245. No gene is listed for this step.
(6) (R)-5-Diphosphomevalonate <=> Isopentenyl diphosphate. ATP + (R)-5-Diphosphomevalonate <=> ADP + Orthophosphate + Isopentenyl diphosphate + CO2 (R01121, EC 4.1.1.33). Catalysed by diphosphomevalonate decarboxylase: BTR34_06250.
(7) Isopentenyl diphosphate <=> Dimethylallyl diphosphate (R01123, EC 5.3.3.2). Catalysed by isopentenyl-diphosphate Delta-isomerase: BTR34_03245.

## Ornithine-ammonia cycle (module M00978, partly present)
(1) Ammonia <=> L-Glutamine. ATP + L-Glutamate + Ammonia <=> ADP + Orthophosphate + L-Glutamine (R00253, EC 6.3.1.2). Catalysed by glutamine synthetase: BTR34_13010, BTR34_13015.
(2) L-Glutamine <=> Carbamoyl phosphate. 2 ATP + L-Glutamine + HCO3- + H2O <=> 2 ADP + Orthophosphate + L-Glutamate + Carbamoyl phosphate (R00575, EC 6.3.5.5). Catalysed by carbamoyl-phosphate synthase large subunit: BTR34_00380; carbamoyl-phosphate synthase small subunit: BTR34_11815.
(3) Carbamoyl phosphate <=> L-Citrulline. Reaction R01398. No gene is listed for this step.
(4) L-Citrulline <=> N-(L-Arginino)succinate. ATP + L-Citrulline + L-Aspartate <=> AMP + Diphosphate + N-(L-Arginino)succinate (R01954, EC 6.3.4.5). Catalysed by argininosuccinate synthase: BTR34_06170.
(5) N-(L-Arginino)succinate <=> L-Arginine. N-(L-Arginino)succinate <=> Fumarate + L-Arginine (R01086, EC 4.3.2.1). Catalysed by argininosuccinate lyase: BTR34_06220.
(6) L-Arginine <=> CO2 + Ammonia. Reaction R13308. No gene is listed for this step.

## Phenylalanine biosynthesis, chorismate => phenylpyruvate => phenylalanine (module M00024, partly present)
(1) Chorismate <=> Prephenate (R01715, EC 5.4.99.5). Catalysed by chorismate mutase: BTR34_04350.
(2) Prephenate <=> Phenylpyruvate. Prephenate <=> Phenylpyruvate + H2O + CO2 (R01373, EC 4.2.1.51). Catalysed by prephenate dehydratase: BTR34_04365.
(3) Phenylpyruvate <=> L-Phenylalanine. L-Phenylalanine + 2-Oxoglutarate <=> Phenylpyruvate + L-Glutamate (R00694, EC 2.6.1.1, 2.6.1.9). Catalysed by aspartate aminotransferase: BTR34_03635, BTR34_03935; histidinol-phosphate aminotransferase: BTR34_05515, BTR34_15665, BTR34_16935.

## Lutein biosynthesis, plants, lycopene => lutein (module M01040, partly present)
(1) Lycopene <=> delta-Carotene. Reaction R06963. No gene is listed for this step.
(2) delta-Carotene <=> alpha-Carotene (R06962, EC 5.5.1.19). Catalysed by lycopene beta-cyclase: BTR34_09530.
(3) alpha-Carotene <=> Zeinoxanthin. alpha-Carotene + 2 Reduced ferredoxin + H+ + Oxygen <=> Zeinoxanthin + 2 Oxidized ferredoxin + H2O (R07530, EC 1.14.15.24). Catalysed by beta-carotene 3-hydroxylase: BTR34_13870.
(4) Zeinoxanthin <=> Lutein. Reaction R07531. No gene is listed for this step.

## Further reactions
  OPC8-CoA <=> trans-2-Enoyl-OPC8-CoA. OPC8-CoA + FAD <=> trans-2-Enoyl-OPC8-CoA + FADH2 (R07888, EC 1.3.3.6). Catalysed by acyl-CoA oxidase: BTR34_11075.
  3-Oxo-OPC8-CoA <=> OPC6-CoA. OPC6-CoA + Acetyl-CoA <=> CoA + 3-Oxo-OPC8-CoA (R07891, EC 2.3.1.16). Catalysed by acetyl-CoA acyltransferase: BTR34_00500.
  OPC6-CoA <=> trans-2-Enoyl-OPC6-CoA. OPC6-CoA + FAD <=> trans-2-Enoyl-OPC6-CoA + FADH2 (R07892, EC 1.3.3.6). Catalysed by acyl-CoA oxidase: BTR34_11075.
  3-Oxo-OPC6-CoA <=> OPC4-CoA. OPC4-CoA + Acetyl-CoA <=> CoA + 3-Oxo-OPC6-CoA (R07895, EC 2.3.1.16). Catalysed by acetyl-CoA acyltransferase: BTR34_00500.
  OPC4-CoA <=> trans-2-Enoyl-OPC4-CoA. OPC4-CoA + FAD <=> trans-2-Enoyl-OPC4-CoA + FADH2 (R07896, EC 1.3.3.6). Catalysed by acyl-CoA oxidase: BTR34_11075.
  3-Oxo-OPC4-CoA <=> (+)-7-Isojasmonic acid CoA. (+)-7-Isojasmonic acid CoA + Acetyl-CoA <=> CoA + 3-Oxo-OPC4-CoA (R07899, EC 2.3.1.16). Catalysed by acetyl-CoA acyltransferase: BTR34_00500.
  (S)-3-Hydroxy-3-methylglutaryl-CoA <=> (R)-Mevalonate. (R)-Mevalonate + CoA + 2 NAD+ <=> (S)-3-Hydroxy-3-methylglutaryl-CoA + 2 NADH + 2 H+ (R02081, EC 1.1.1.88). Catalysed by hydroxymethylglutaryl-CoA reductase: BTR34_05945.
  Hydrogen peroxide <=> Oxygen. 2 Hydrogen peroxide <=> Oxygen + 2 H2O (R00009, EC 1.11.1.6). Catalysed by catalase: katE (BTR34_17510).
  Glycine <=> L-Serine. 5,10-Methylenetetrahydrofolate + Glycine + H2O <=> Tetrahydrofolate + L-Serine (R00945, EC 2.1.2.1). Catalysed by glycine hydroxymethyltransferase: glyA (BTR34_18235).
  Hydroxypyruvate <=> D-Glycerate. D-Glycerate + NAD+ <=> Hydroxypyruvate + NADH + H+ (R01388, EC 1.1.1.81). Catalysed by glyoxylate/hydroxypyruvate reductase: BTR34_17175.
  Hydroxypyruvate <=> D-Glycerate. D-Glycerate + NADP+ <=> Hydroxypyruvate + NADPH + H+ (R01392, EC 1.1.1.79, 1.1.1.81). Catalysed by glyoxylate/hydroxypyruvate reductase: BTR34_17175.
  Glycine <=> Ammonia. Glycine + Tetrahydrofolate + NAD+ <=> 5,10-Methylenetetrahydrofolate + Ammonia + CO2 + NADH + H+ (R01221, EC 1.4.1.27). Catalysed by glycine cleavage system P protein (glycine dehydrogenase): BTR34_11425; dihydrolipoyl dehydrogenase: BTR34_02760, BTR34_15595; glycine cleavage system T protein (aminomethyltransferase): BTR34_02485; glycine cleavage system H protein: BTR34_11110.
  2-Methoxy-6-all-trans-polyprenyl-1,4-benzoquinol <=> 5-Methoxy-2-methyl-3-(all-trans-polyprenyl)benzene-1,4-diol. S-Adenosyl-L-methionine + 2-Methoxy-6-all-trans-polyprenyl-1,4-benzoquinol <=> S-Adenosyl-L-homocysteine + 5-Methoxy-2-methyl-3-(all-trans-polyprenyl)benzene-1,4-diol (R09737, EC 2.1.1.201). Catalysed by demethylmenaquinone methyltransferase / 2-methoxy-6-polyprenyl-1,4-benzoquinol methylase: BTR34_03950.
  D-Fructose 6-phosphate <=> D-Mannose 6-phosphate. D-Mannose 6-phosphate <=> D-Fructose 6-phosphate (R00772, EC 5.3.1.8). Catalysed by mannose-6-phosphate isomerase: BTR34_03235, BTR34_05400.
  D-Mannose 6-phosphate <=> D-Mannose 1-phosphate (R01818, EC 5.4.2.8). Catalysed by phosphomannomutase: BTR34_18010.
  D-Mannose 1-phosphate <=> GDP-mannose. GTP + D-Mannose 1-phosphate <=> Diphosphate + GDP-mannose (R00885, EC 2.7.7.13). Catalysed by mannose-1-phosphate guanylyltransferase: BTR34_04615.
  D-Glyceraldehyde 3-phosphate + Pyruvate <=> 1-Deoxy-D-xylulose 5-phosphate. Pyruvate + D-Glyceraldehyde 3-phosphate <=> 1-Deoxy-D-xylulose 5-phosphate + CO2 (R05636, EC 2.2.1.7). Catalysed by 1-deoxy-D-xylulose-5-phosphate synthase: BTR34_09430.
  Anthraniloyl-CoA <=> 2-Methylquinolin-4-ol. Anthraniloyl-CoA + 2 Malonyl-CoA <=> 2-Methylquinolin-4-ol + 3 CO2 + 3 CoA (R12049, EC 2.3.1.-). Catalysed by acyl carrier protein: BTR34_07600, BTR34_17870.
  Indoleglycerol phosphate <=> Indole. Indoleglycerol phosphate <=> Indole + D-Glyceraldehyde 3-phosphate (R02340, EC 4.2.1.20). Catalysed by tryptophan synthase alpha chain: BTR34_03455; tryptophan synthase beta chain: BTR34_03450.
  L-Methionine <=> S-Adenosyl-L-methionine. Orthophosphate + Diphosphate + S-Adenosyl-L-methionine <=> ATP + L-Methionine + H2O (R00177, EC 2.5.1.6). Catalysed by S-adenosylmethionine synthetase: BTR34_04475.
  O-Phospho-L-serine <=> N-[(2S)-2-Amino-2-carboxyethyl]-L-glutamate. O-Phospho-L-serine + L-Glutamate <=> N-[(2S)-2-Amino-2-carboxyethyl]-L-glutamate + Orthophosphate (R11705, EC 2.5.1.140). Catalysed by N-(2-amino-2-carboxyethyl)-L-glutamate synthase: BTR34_02250.
  L-Tryptophan <=> Tryptamine. L-Tryptophan <=> Tryptamine + CO2 (R00685, EC 4.1.1.105, 4.1.1.28). Catalysed by aromatic-L-amino-acid/L-tryptophan decarboxylase: BTR34_05280.
  ADP-glucose <=> Amylose. ADP-glucose + Amylose <=> ADP + Amylose (R02421, EC 2.4.1.21). Catalysed by starch synthase: BTR34_07030, BTR34_11825.
  Amylose <=> Starch (R02110, EC 2.4.1.18). Catalysed by 1,4-alpha-glucan branching enzyme: BTR34_02745.
  L-Serine <=> O-Acetyl-L-serine. L-Serine + Acetyl-CoA <=> O-Acetyl-L-serine + CoA (R00586, EC 2.3.1.30). Catalysed by serine O-acetyltransferase: BTR34_17105.
  Canthaxanthin <=> Phoenicoxanthin. Canthaxanthin + 2 Reduced ferredoxin + H+ + Oxygen <=> Phoenicoxanthin + 2 Oxidized ferredoxin + H2O (R07568, EC 1.14.15.24). Catalysed by beta-carotene 3-hydroxylase: BTR34_13870.
